Model Exported from COBRA Toolbox (emilpaulitz/PCM): Pentose phosphate pathway
Organism: an organism or community that the file does not name
10 reactions and 4 genes.

1. 6-Phosphogluconolactonase, EC 3.1.1.31
   H2O, water + Glucono-delta-lactone-6-phosphate + 0.00244887 prot_G01413 -> H+, proton + 6-Phospho-D-gluconate  (chloroplast)
   Genes: ATYo_0_5G31130

2. ATP:D-fructose-6-phosphate 1-phosphotransferase, EC 2.7.1.11
   Adenosine 5-triphosphate + H+, proton + D-Fructose 6-phosphate + 0.226403 prot_G00476 -> Adenosine 5-diphosphate + Fructose 1,6-bisphosphate  (chloroplast)
   Genes: ATYo_0_2G21980

3. ATP:D-fructose-6-phosphate 1-phosphotransferase, EC 2.7.1.11
   Adenosine 5-triphosphate + H+, proton + D-Fructose 6-phosphate + 0.226306 prot_G01247 -> Adenosine 5-diphosphate + Fructose 1,6-bisphosphate  (chloroplast)
   Genes: ATYo_0_5G60240

4. D-Ribose 1,5-phosphomutase (reversible), EC 5.4.2.2
   2 H+, proton + D-Ribose 5-phosphate + 0.0474518 prot_Q9SCY0 -> alpha-D-Ribose 1-phosphate  (chloroplast)
   Genes: At5g51820

5. D-Ribose 1,5-phosphomutase, EC 5.4.2.2
   alpha-D-Ribose 1-phosphate + 0.0474518 prot_Q9SCY0 -> 2 H+, proton + D-Ribose 5-phosphate  (chloroplast)
   Genes: At5g51820

6. D-glyceraldehyde 3-phosphate:NADP+ oxidoreductase, EC 1.2.1.9, 1.2.1.90
   H2O, water + NADP+ + Glyceraldehyde 3-phosphate + 0.447846 prot_standard -> NADPH + 2 H+, proton + 3-Phosphoglycerate  (chloroplast)
   Note: Imported from aragem model, gpr from Uniprot

7. beta-D-glucose:NAD+ 1-oxoreductase, EC 1.1.1.47
   beta-D-Glucose + NAD+ + 0.447846 prot_standard -> NADH + H+, proton + D-Glucono-1,5-lactone  (chloroplast)
   Note: Evidence and GPR from Uniprot or BRENDA

8. D-glucono-1,5-lactone lactonohydrolase, EC 3.1.1.17
   H2O, water + D-Glucono-1,5-lactone + 0.447846 prot_standard -> D-Gluconic acid  (chloroplast)
   Note: Evidence and GPR from Uniprot or BRENDA

9. ATP:D-gluconate 6-phosphotransferase, EC 2.7.1.12
   Adenosine 5-triphosphate + D-Gluconic acid + 0.447846 prot_standard -> Adenosine 5-diphosphate + 2 H+, proton + 6-Phospho-D-gluconate  (chloroplast)
   Note: Evidence and GPR from Uniprot or BRENDA

10. beta-D-glucose:NADP+ 1-oxoreductase, EC 1.1.1.47
   NADP+ + beta-D-Glucose + 0.447846 prot_standard -> NADPH + H+, proton + D-Glucono-1,5-lactone  (chloroplast)
   Note: Evidence and GPR from Uniprot or BRENDA

Genes: ATYo_0_5G31130, ATYo_0_2G21980, ATYo_0_5G60240, At5g51820